One subsystem of 28037.232 (emmamglass/Bacterial_Pathogens_GENRE_Database), a genome-scale metabolic model of Streptococcus mitis: 5 reactions and 6 genes.
The model file names no subsystems; reactions are grouped by the subsystem or pathway that their identifiers have in BiGG, VMH, KEGG or MetaCyc, so a group may be only a fragment of its pathway.
Identifiers like gah:GAH_01892 are KEGG genes, often of other species, which seem to stand in for this genome's matching genes.

1. (2S)-Lactyl-2-Diphospho-5'-Guanosine:7,8-Didemethyl-8-Hydroxy-5-Deazariboflavin Lactylphosphotransferase, EC 2.7.8.28
   7,8-didemethyl-8-hydroxy-5-deazariboflavin + lactyl-(2)-diphospho-(5')-guanosine → 10-[(2S,3S,4R)-5-{[(1S)-1-carboxylatoethyl phosphonato]oxy}-2,3,4-trihydroxypentyl]-8-hydroxy- 2,4-dioxo-2H,3H,4H,10H-pyrimido[4,5-b]quinolin-3-ide + GMP + H+  (cytosol)
   Genes: gah:GAH_01892

2. 5,10-methylenetetrahydromethanopterin:glycine hydroxymethyltransferase, EC 2.1.2.-, 2.1.2.1
   H4MPT + L-Serine ⇌ 5,10-Methylenetetrahydromethanopterin + H2O + Glycine  (cytosol)
   Genes: sgw:D7D53_04545 or fnc:HMPREF0946_01282

3. Fructose-Bisphosphate Aldolase, Putative, EC 4.1.2.13
   Glycerone-phosphate + Glyceraldehyde3-phosphate ⇌ D-fructose-1,6-bisphosphate  (cytosol)
   Genes: std:SPPN_03200

4. Phosphofructokinase, EC 2.7.1.11
   ATP + D-fructose-6-phosphate ⇌ D-fructose-1,6-bisphosphate + ADP + H+  (cytosol)
   Genes: spn:SP_0896

5. D-Arabino-Hex-3-Ulose-6-Phosphate Isomerase, EC 5.3.1.27
   D-arabino-6-Phospho-hex-3-ulose ⇌ D-fructose-6-phosphate  (cytosol)
   Genes: mst:Msp_0247

Subsystem: Methane metabolism